Streptomycin biosynthesis in Paludibacter propionicigenes (strain DSM 17365 / JCM 13257 / WB4)
Subsystem of Path2Models BMID000000140296, a genome-scale metabolic model of Paludibacter propionicigenes (strain DSM 17365 / JCM 13257 / WB4). It holds 7 reactions and 21 genes.
The model assigns no subsystems; reactions are grouped by the KEGG pathway of their KEGG reaction, so a group may be only a fragment of its pathway. Arrows are two-way because the pipeline did not curate directions.

- H(+) + beta-D-glucose 6-phosphate(2-) + ADP ⇌ ATP + D-glucopyranose in the intracellular. ATP:D-glucose 6-phosphotransferase (EC 2.7.1.1, 2.7.1.2), encoded by Palpr_0175.
- beta-D-glucose 6-phosphate(2-) ⇌ 1D-myo-inositol 3-phosphate(2-) in the intracellular. 1D-myo-inositol-3-phosphate lyase (isomerizing) (EC 5.5.1.4), encoded by Palpr_2417 or MetaCyc_GHIQ_2475_MONOMER.
- H2O + 1D-myo-inositol 3-phosphate(2-) ⇌ myo-inositol + phosphate in the intracellular. 1D-myo-Inositol 3-phosphate phosphohydrolase (EC 3.1.3.25), encoded by Palpr_2870 or MetaCyc_GHIQ_2931_MONOMER.
- H(+) + dTDP-4-dehydro-6-deoxy-L-mannose(2-) + NADPH ⇌ NADP(+) + dTDP-6-deoxy-beta-L-mannose in the intracellular. dTDP-6-deoxy-L-talose:NADP+ 4-oxidoreductase (EC 1.1.1.133, 1.1.1.134), encoded by Palpr_0413 or Palpr_1216 or MetaCyc_GHIQ_424_MONOMER or MetaCyc_GHIQ_1245_MONOMER.
- dTDP-4-dehydro-6-deoxy-L-mannose(2-) ⇌ dTDP-4-dehydro-6-deoxy-alpha-D-glucose in the intracellular. dTDP-4-dehydro-6-deoxy-D-glucose 3,5-epimerase (EC 5.1.3.13), encoded by Palpr_0412 or Palpr_1217 or MetaCyc_GHIQ_423_MONOMER or MetaCyc_GHIQ_1246_MONOMER.
- H2O + dTDP-4-dehydro-6-deoxy-alpha-D-glucose ⇌ dTDP-alpha-D-glucose in the intracellular. dTDPglucose 4,6-hydro-lyase (EC 4.2.1.46), encoded by Palpr_0414 or Palpr_1296 or MetaCyc_GHIQ_425_MONOMER or MetaCyc_GHIQ_1326_MONOMER.
- H(+) + diphosphate(3-) + dTDP-alpha-D-glucose ⇌ H(+) + dTTP(3-) + alpha-D-glucose 1-phosphate(2-) in the intracellular. dTTP:alpha-D-glucose-1-phosphate thymidylyltransferase (EC 2.7.7.24, 2.7.7.33), encoded by Palpr_0411 or Palpr_1218 or MetaCyc_GHIQ_422_MONOMER or MetaCyc_GHIQ_1247_MONOMER.

Genes: Palpr_0175, Palpr_2870, MetaCyc_GHIQ_2931_MONOMER, Palpr_2417, MetaCyc_GHIQ_2475_MONOMER, Palpr_0413, Palpr_1216, MetaCyc_GHIQ_424_MONOMER, MetaCyc_GHIQ_1245_MONOMER, Palpr_0412, Palpr_1217, MetaCyc_GHIQ_423_MONOMER, MetaCyc_GHIQ_1246_MONOMER, Palpr_0414, Palpr_1296, MetaCyc_GHIQ_425_MONOMER, MetaCyc_GHIQ_1326_MONOMER, Palpr_0411, Palpr_1218, MetaCyc_GHIQ_422_MONOMER, MetaCyc_GHIQ_1247_MONOMER